One subsystem of C_symbiosum (DriesClose/Validation-PaRMMoSaHN), a genome-scale metabolic model of an organism or community that the file does not name: 3 reactions and 2 genes.

1. L-glutamine:D-fructose-6-phosphate isomerase (deaminating), EC 2.6.1.16, 5.3.1.19
   L-Glutamine + D-fructose-6-phosphate <=> L-Glutamate + D-Glucosamine phosphate  (cytosol)
   Genes: NOEMGP_02945
   KEGG R00768; MetaNetX MNXR106675

2. L-glutamine:D-fructose-6-phosphate isomerase (deaminating), EC 2.6.1.16, 5.3.1.19
   L-Glutamine + 6-O-phosphonato-beta-D-fructofuranose <=> L-Glutamate + D-Glucosamine phosphate  (cytosol)
   Genes: NOEMGP_02945

3. D-Glucosamine 1-phosphate 1,6-phosphomutase, EC 5.4.2.10
   D-Glucosamine1-phosphate <=> D-Glucosamine phosphate  (cytosol)
   Genes: NOEMGP_10765
   KEGG R02060; MetaNetX MNXR102526

Subsystem: CMP-legionaminate biosynthesis I